model_ppu4 (SystemsBioinformatics/pub-data): Styrene degradation
Organism: Pseudomonas putida KT2440
4 reactions and 5 genes.

1. R01364 (Acetoacetate+Fumarate<=>4-Fumarylacetoacetate+H2O)
   Fumarate + Acetoacetate ⇌ 4-Fumarylacetoacetate + H2O  (C 00001)
   Genes: PP_3205 or PP_4620
   KEGG R01364

2. R02540 (2-Phenylacetamide+H2O<=>Phenylaceticacid+Ammonia)
   2-Phenylacetamide + H2O ⇌ Phenylacetic acid + Ammonia  (C 00001)
   Genes: PP_0613
   KEGG R02540

3. R02536 (Phenylacetaldehyde+NAD++H2O<=>Phenylaceticacid+NADH+H+)
   Phenylacetaldehyde + NAD+ + H2O ⇌ Phenylacetic acid + H+ + NADH  (C 00001)
   Genes: PP_2694 or PP_2589
   KEGG R02536

4. R05551 (Acrylicacid+Ammonia<=>Acrylamide+H2O)
   Ammonia + Acrylic acid ⇌ Acrylamide + H2O  (C 00001)
   Genes: PP_0613
   KEGG R05551

Genes: PP_3205, PP_4620, PP_0613, PP_2694, PP_2589